One subsystem of RA7 (SystemsBioinformatics/pub-data), a genome-scale metabolic model of Pseudomonas putida KT2440: 9 reactions and 15 genes.

1. succinate dehydrogenase;succinate:quinone oxidoreductase;succinate-ubiquinone reductase;succinate dehydrogenase (ubiquinone), EC 1.3.5.1
   succinate + UQ → fumarate + UQH2  (system)
   Genes: PP_4190 or PP_4191 or PP_4193

2. fumarase;fumarase B;fumarate hydratase;fumarase C;;fumarase A, EC 4.2.1.2
   (S)-malate ⇌ fumarate + H2O  (system)
   Genes: PP_0897 or PP_0944 or PP_1755

3. succinyl-CoA synthetase;succinyl-CoA synthetase (ADP-forming);succinyl-CoA ligase;succinate-CoA ligase;Succinyl-CoA ligase, EC 6.2.1.5
   ATP + CoA + succinate ⇌ ADP + phosphate + succinyl-CoA  (system)
   Genes: PP_4185 or PP_4186

4. dihydrolipoyllysine-residue succinyltransferase;dihydrolipoyltranssuccinylase, EC 2.3.1.61
   Oxo-glutarate-dehydrogenase-DH-lipoyl + succinyl-CoA ⇌ CoA + Oxo-glutarate-dehydro-suc-DH-lipoyl  (system)
   Genes: PP_4188

5. malate dehydrogenase;malate dehydrogenase (NAD);malate dehydrogenase (NAD-linked), EC 1.1.1.37
   (S)-malate + NAD+ ⇌ NADH + oxaloacetate + H+  (system)
   Genes: PP_0654

6. citrate synthase;, EC 2.3.3.16, 2.3.3.1
   acetyl-CoA + oxaloacetate + H2O → citrate + CoA + H+  (system)
   Genes: PP_4194

7. aconitase;citrate hydro-lyase (cis-aconitate-forming);aconitate hydratase;citrate dehydratase;Cytoplasmic aconitate hydratase
   citrate ⇌ cis-aconitate + H2O  (system)
   Genes: PP_2112 or PP_2336 or PP_2339

8. aconitate hydratase;D-threo-isocitrate hydro-lyase (cis-aconitate-forming);aconitase
   cis-aconitate + H2O ⇌ D-threo-isocitrate  (system)
   Genes: PP_2112 or PP_2336 or PP_2339

9. oxoglutarate dehydrogenase;2-oxoglutarate decarboxylase, EC 1.2.4.2
   2-oxoglutarate + Oxo-glutarate-dehydrogenase-lipoyl + H+ → CO2 + Oxo-glutarate-dehydro-suc-DH-lipoyl  (system)
   Genes: PP_4189

Genes: PP_4194, PP_4190, PP_4191, PP_4193, PP_4185, PP_4186, PP_0654, PP_4189, PP_4188, PP_2112, PP_2336, PP_2339, PP_0897, PP_0944, PP_1755

Subsystem: TCA cycle III (animals)